1673725.3 (emmamglass/ProbioticsAndWomensHealth): Methane metabolism
Organism: Peptoniphilus lacydonensis
7 reactions and 6 genes.
The model file names no subsystems; reactions are grouped by the subsystem or pathway that their identifiers have in BiGG, VMH, KEGG or MetaCyc, so a group may be only a fragment of its pathway.
Gene identifiers with a prefix, such as phar:NCTC13077_01373, appear to be sequence matches in KEGG and can belong to other species.

1. Fructose-Bisphosphate Aldolase, Putative, EC 4.1.2.13
   Glycerone-phosphate + Glyceraldehyde3-phosphate ⇌ D-fructose-1,6-bisphosphate  (cytosol)
   Genes: phar:NCTC13077_01373

2. Fructose-1,6-Bisphosphatase, Putative / D-Fructose-1,6-Bisphosphate 1-Phosphohydrolase, Putative / Fbpase, Putative, EC 3.1.3.11
   H2O + D-fructose-1,6-bisphosphate ⇌ D-fructose-6-phosphate + Phosphate  (cytosol)
   Genes: phar:NCTC13077_00831

3. Phosphofructokinase, EC 2.7.1.11
   ATP + D-fructose-6-phosphate ⇌ ADP + H+ + D-fructose-1,6-bisphosphate  (cytosol)
   Genes: phar:NCTC13077_01210

4. (2S)-Lactyl-2-Diphospho-5'-Guanosine:7,8-Didemethyl-8-Hydroxy-5-Deazariboflavin Lactylphosphotransferase, EC 2.7.8.28
   7,8-didemethyl-8-hydroxy-5-deazariboflavin + lactyl-(2)-diphospho-(5')-guanosine → 10-[(2S,3S,4R)-5-{[(1S)-1-carboxylatoethyl phosphonato]oxy}-2,3,4-trihydroxypentyl]-8-hydroxy- 2,4-dioxo-2H,3H,4H,10H-pyrimido[4,5-b]quinolin-3-ide + H+ + GMP  (cytosol)
   Genes: ndv:NDEV_0695

5. L-glutamate:coenzyme F420-0 ligase (GDP-forming), EC 6.3.2.31
   L-Glutamate + GTP + 10-[(2S,3S,4R)-5-{[(1S)-1-carboxylatoethyl phosphonato]oxy}-2,3,4-trihydroxypentyl]-8-hydroxy- 2,4-dioxo-2H,3H,4H,10H-pyrimido[4,5-b]quinolin-3-ide → Coenzyme F420-1 + Phosphate + GDP + H+  (cytosol)
   Genes: mhaz:BHR79_04100

6. L-glutamate:coenzyme F420-1 ligase (GDP-forming), EC 6.3.2.34
   Coenzyme F420-1 + L-Glutamate + GTP → Coenzyme F420 + Phosphate + GDP + H+  (cytosol)
   Genes: mhaz:BHR79_04100

7. Formate dehydrogenase (NADP+), EC 1.17.1.10, 1.2.1.43
   NADP + Formate → NADPH + CO2  (cytosol)
   Genes: dej:AWY79_10930

Genes: phar:NCTC13077_01373, phar:NCTC13077_00831, ndv:NDEV_0695, dej:AWY79_10930, mhaz:BHR79_04100, phar:NCTC13077_01210